Cholesterol biosynthesis 3 (Kandustch-Russell pathway) in Homo sapiens
Subsystem of blankName (QuantitativeBiology/ai-hackathon-humangem), a genome-scale metabolic model of Homo sapiens. It holds 16 reactions and 9 genes.

reaction | equation | compartment | EC | gene rule | PMID
lanosterol delta24-reductase | H+ + lanosterol + NADPH -> 24,25-dihydrolanosterol + NADP+ | cytosol | 1.3.1.72 | DHCR24 | -
MAR01536 | 24,25-dihydrolanosterol + H+ + NADPH + O2 -> 4,4-dimethyl-14alpha-hydroxymethyl-5alpha-cholesta-8-en-3beta-ol + H2O + NADP+ | cytosol | 1.14.13.70 | CYP51A1 | -
MAR01538 | 4,4-dimethyl-14alpha-hydroxymethyl-5alpha-cholesta-8-en-3beta-ol + H+ + NADPH + O2 -> 4,4-dimethyl-14alpha-formyl-5alpha-cholesta-8-en-3beta-ol + 2 H2O + NADP+ | cytosol | 1.14.13.70 | CYP51A1 | -
MAR01539 | 4,4-dimethyl-14alpha-formyl-5alpha-cholesta-8-en-3beta-ol + NADPH + O2 -> 4,4-dimethyl-5alpha-cholesta-8,14-dien-3-beta-ol + formate + H2O + NADP+ | cytosol | 1.14.13.70 | CYP51A1 | -
MAR01540 | 4,4-dimethyl-5alpha-cholesta-8,14-dien-3-beta-ol + H+ + NADPH -> 4,4-dimethyl-5alpha-cholesta-8-en-3-beta-ol + NADP+ | cytosol | 1.3.1.70 | LBR or TM7SF2 | 11111101
MAR01543 | 4,4-dimethyl-5alpha-cholesta-8-en-3-beta-ol + H+ + NADPH + O2 -> 4alpha-hydroxymethyl-4beta-methyl-5alpha-cholesta-8-en-3beta-ol + H2O + NADP+ | cytosol | 1.14.13.72 | MSMO1 or FAXDC2 | -
MAR01544 | 4alpha-hydroxymethyl-4beta-methyl-5alpha-cholesta-8-en-3beta-ol + H+ + NADPH + O2 -> 4alpha-formyl-4beta-methyl-5alpha-cholesta-8-en-3beta-ol + 2 H2O + NADP+ | cytosol | 1.14.13.72 | MSMO1 or FAXDC2 | -
MAR01545 | 4alpha-formyl-4beta-methyl-5alpha-cholesta-8-en-3beta-ol + H+ + NADPH + O2 -> 4alpha-carboxy-4beta-methyl-5alpha-cholesta-8-en-3beta-ol + H2O + NADP+ | cytosol | 1.14.13.72 | MSMO1 or FAXDC2 | -
MAR01546 | 4alpha-carboxy-4beta-methyl-5alpha-cholesta-8-en-3beta-ol + NADP+ -> 4alpha-methyl-5alpha-cholesta-8-en-3-one + CO2 + H+ + NADPH | cytosol | 1.1.1.170 | NSDHL | -
MAR01547 | 4alpha-methyl-5alpha-cholesta-8-en-3-one + H+ + NADPH -> 4alpha-methyl-cholesta-8-enol + NADP+ | cytosol | 1.1.1.270 | HSD17B7 | -
MAR01548 | 4alpha-methyl-cholesta-8-enol + H+ + NADPH + O2 -> 4alpha-hydroxymethyl-5alpha-cholesta-8-en-3beta-ol + H2O + NADP+ | cytosol | 1.14.13.72 | MSMO1 or FAXDC2 | -
MAR01549 | 4alpha-hydroxymethyl-5alpha-cholesta-8-en-3beta-ol + H+ + NADPH + O2 -> 4alpha-formyl-5alpha-cholesta-8-en-3beta-ol + 2 H2O + NADP+ | cytosol | 1.14.13.72 | MSMO1 or FAXDC2 | -
MAR01550 | 4alpha-formyl-5alpha-cholesta-8-en-3beta-ol + H+ + NADPH + O2 -> 4alpha-carboxy-5alpha-cholesta-8-en-3beta-ol + H2O + NADP+ | cytosol | 1.14.13.72 | MSMO1 or FAXDC2 | -
MAR01551 | 4alpha-carboxy-5alpha-cholesta-8-en-3beta-ol + NADP+ -> 5alpha-cholesta-8-en-3-one + CO2 + H+ + NADPH | cytosol | 1.1.1.170 | NSDHL | -
MAR01552 | 5alpha-cholesta-8-en-3-one + H+ + NADPH -> cholestenol + NADP+ | cytosol | 1.1.1.270 | HSD17B7 | -
5alpha-Cholest-7-en-3beta-ol delta7-delta8-isomerase | cholestenol -> lathosterol | cytosol | 5.3.3.5 | EBP | 11111101, 12133002, 4475632, 5810070

Genes: DHCR24, CYP51A1, LBR, TM7SF2, MSMO1, FAXDC2, NSDHL, HSD17B7, EBP